Exchange and demand reactions in Thermomicrobium roseum DSM 5159
Subsystem of KBase model GCF_000021685.1, a genome-scale metabolic model of Thermomicrobium roseum DSM 5159. It holds 69 reactions.

Boundary reactions, extracellular space, leaves the system: Arsenate; Gly-Gln; CO2; ethanesulfonate; Gly-Tyr; Gly-Phe; Amylotriose; ala-L-asp-L; Glycerol-3-phosphate; Gly-Cys; Thyminose; ala-L-glu-L; Isethionate; Gly-Leu; methanesulfonate; L-Isoleucine; Hg2+; gly-glu-L; met-L-ala-L; L-Valine; Maltose; HYXN; MOPS; Sulfoacetate; Ala-His; hexanesulfonate; butanesulfonate; Gly-Met; Taurine; L-Leucine; Cys-Gly; Spermidine; Maltohexaose; ala-L-Thr-L; 4-Hydroxy-benzylalcohol; D-Ribose; L-Cysteate; Cd2+; Ala-Gln; gly-pro-L; L-alanylglycine; Ala-Leu; Glycerol; BIOT; Arsenite; gly-asp-L; gly-asn-L; Putrescine; Pb; L-Arabinose.

Boundary reactions, extracellular space, both ways: Co2+; Zn2+; Mg; Mn2+; fe3; D-Glucose; NH3; Phosphate; Ca2+; Cl-; K+; O2; H+; H2O; Cu2+; Sulfate.

Boundary reactions, cytosol, leaves the system: glycogen(n-1); S-Adenosyl-4-methylthio-2-oxobutanoate; Biomass.